A KEGG organism pathway
Organism: Blochmannia endosymbiont of Polyrhachis (Hedomyrma) turneri 675 (Prokaryotes > Bacteria > Enterobacteria > Blochmanniella)
Genes are placed on KEGG's reference pathway by orthology. The organism may not use every step.

Reactions:
D-Glucose 1-phosphate <=> D-Glucose 6-phosphate (R08639, EC 5.4.2.2). Catalysed by phosphoglucomutase: pgm (BTURN675_318).
1D-myo-Inositol 3-phosphate => myo-Inositol. 1D-myo-Inositol 3-phosphate + H2O <=> myo-Inositol + Orthophosphate (R01187, EC 3.1.3.25). Catalysed by myo-inositol-1(or 4)-monophosphatase: suhB (BTURN675_533).

This pathway is Streptomycin biosynthesis - Blochmannia endosymbiont of Polyrhachis (Hedomyrma) turneri 675.
KEGG pathway bed00521
Class: Metabolism > Biosynthesis of other secondary metabolites
